Leaf41 (apachecolab/GEM-Generation-Pipeline): Tryptophan metabolism
Organism: an organism or community that the file does not name
10 reactions and 12 genes.

reaction | equation | compartment | EC | gene rule | PMID
ACACT1r: Acetyl-CoA C-acetyltransferase | 2 Acetyl-CoA ⇌ Acetoacetyl-CoA + CoA | cytosol | 2.3.1.9 | WP_056848434.1 or WP_056849369.1 | -
HACD1_1: 3 hydroxyacyl CoA dehydrogenase  acetoacetyl CoA | Acetoacetyl-CoA + H+ + NADH ⇌ S 3 Hydroxybutyryl CoA + NAD+ | cytosol | 1.1.1.35 | WP_056848432.1 or WP_200926319.1 | -
ANS2: Anthranilate synthase 2 | Chorismate + Ammonium → Anthranilate + H_2O + H+ + Pyruvate | cytosol | 4.1.3.27 | WP_056851102.1 or (WP_056851101.1 and WP_056851102.1) | -
ANPRT: Anthranilate phosphoribosyltransferase | Anthranilate + 5-Phospho-alpha-D-ribose 1-diphosphate → Diphosphate + N-(5-Phospho-D-ribosyl)anthranilate | cytosol | 2.4.2.18 | WP_056850250.1 or WP_056851102.1 | -
PRAIi: Phosphoribosylanthranilate isomerase (irreversible) | N-(5-Phospho-D-ribosyl)anthranilate → 1-(2-Carboxyphenylamino)-1-deoxy-D-ribulose 5-phosphate | cytosol | 5.3.1.24 | WP_056850249.1 | -
IGPS: Indole-3-glycerol-phosphate synthase | 1-(2-Carboxyphenylamino)-1-deoxy-D-ribulose 5-phosphate + H+ → C'-(3-Indolyl)-glycerol 3-phosphate + CO_2 + H_2O | cytosol | 4.1.1.48 | WP_056851100.1 | -
TRPS3: Tryptophan synthase (indoleglycerol phosphate) | C'-(3-Indolyl)-glycerol 3-phosphate → Glyceraldehyde 3-phosphate + Indole | cytosol | 4.1.2.8, 4.2.1.20 | WP_056850248.1 | -
TRPS2: Tryptophan synthase (indole) | Indole + L-Serine → H_2O + L-Tryptophan | cytosol | 4.2.1.122, 4.2.1.20 | WP_200926404.1 | -
GLUTCOADHc: Glutaryl-CoA dehydrogenase (citosol) | FAD + Glutaryl-CoA mitochondria + H+ → Crotonoyl-CoA + CO_2 + FADH2 | cytosol | 1.3.8.6, 1.3.99.7 | WP_056848978.1 | -
HACD8: 3-hydroxyacyl-CoA dehydrogenase (3-oxooctadecanoyl-CoA), peroxisomal | 3-Oxooctadecanoyl-CoA + H+ + NADH ⇌ (S)-3-Hydroxyoctadecanoyl-CoA + NAD+ | cytosol | 1.1.1.35 | WP_200926319.1 | -

Genes: WP_056848434.1, WP_056849369.1, WP_056850250.1, WP_056851102.1, WP_056851101.1, WP_056848978.1, WP_056848432.1, WP_200926319.1, WP_056851100.1, WP_056850249.1, WP_200926404.1, WP_056850248.1